# Cardiolipin Biosynthesis CL(14:0/14:0/i-21:0/a-25:0) (SMP0199323)

Organism: Homo sapiens
Category: Metabolic

## Summary
Cardiolipin (CL) is an important component of the inner mitochondrial membrane where it constitutes about 20% of the total lipid composition. It is essential for the optimal function of numerous enzymes that are involved in mitochondrial energy metabolism (Wikipedia). Cardiolipin biosynthesis occurs mainly in the mitochondria, but there also exists an alternative synthesis route for CDP-diacylglycerol that takes place in the endoplasmic reticulum. This second route may supplement this pathway. All membrane-localized enzymes are coloured dark green in the image. First, dihydroxyacetone phosphate (or glycerone phosphate) from glycolysis is used by the cytosolic enzyme glycerol-3-phosphate dehydrogenase [NAD(+)] to synthesize sn-glycerol 3-phosphate. Second, the mitochondrial outer membrane enzyme glycerol-3-phosphate acyltransferase esterifies an acyl-group to the sn-1 position of sn-glycerol 3-phosphate to form 1-acyl-sn-glycerol 3-phosphate (lysophosphatidic acid or LPA). Third, the enzyme 1-acyl-sn-glycerol-3-phosphate acyltransferase converts LPA into phosphatidic acid (PA or 1,2-diacyl-sn-glycerol 3-phosphate) by esterifying an acyl-group to the sn-2 position of the glycerol backbone. PA is then transferred to the inner mitochondrial membrane to continue cardiolipin synthesis. Fourth, magnesium-dependent phosphatidate cytidylyltransferase catalyzes the conversion of PA into CDP-diacylglycerol. Fifth, CDP-diacylglycerol--glycerol-3-phosphate 3-phosphatidyltransferase synthesizes phosphatidylglycerophosphate (PGP). Sixth, phosphatidylglycerophosphatase and protein-tyrosine phosphatase dephosphorylates PGP to form phosphatidylglycerol (PG). Last, cardiolipin synthase catalyzes the synthesis of cardiolipin by transferring a phosphatidyl group from a second CDP-diacylglycerol to PG. It requires a divalent metal cation cofactor.

## Proteins
Glycerol-3-phosphate dehydrogenase [NAD(+)], cytoplasmic (GPD1, P21695); 1-Acyl-sn-glycerol-3-phosphate acyltransferase epsilon (AGPAT5, Q9NUQ2); Phosphatidate cytidylyltransferase 2 (CDS2, O95674); CDP-diacylglycerol--glycerol-3-phosphate 3-phosphatidyltransferase, mitochondrial (PGS1, Q32NB8); Phosphatidylglycerophosphatase and protein-tyrosine phosphatase 1 (PTPMT1, Q8WUK0); Cardiolipin synthase (CRLS1, Q9UJA2); Glycerol-3-phosphate acyltransferase

## Genes in the diagram
GPAM

## Metabolites
CDP-DG(14:0/14:0); CDP-DG(i-21:0/a-25:0); Coenzyme A; Cytidine monophosphate; Cytidine triphosphate; Dihydroxyacetone phosphate; Glycerol 3-phosphate; Hydrogen Ion; LysoPA(14:0/0:0); NAD; NADH; PA(14:0/14:0); PG(16:0/16:0); PGP(14:0/14:0); Phosphate; Pyrophosphate; Tetradecanoyl-CoA ; Water

## Reactions among these elements
1. Dihydroxyacetone phosphate + NADH => Glycerol 3-phosphate + NAD; catalyst: Glycerol-3-phosphate dehydrogenase [NAD(+)], cytoplasmic (GPD1)
2. CDP-DG(14:0/14:0) + Glycerol 3-phosphate => PGP(14:0/14:0) + Cytidine monophosphate; catalyst: CDP-diacylglycerol--glycerol-3-phosphate 3-phosphatidyltransferase, mitochondrial
3. Tetradecanoyl-CoA  + Glycerol 3-phosphate => Coenzyme A + LysoPA(14:0/0:0); catalyst: Glycerol-3-phosphate acyltransferase (GPAM), glycerol-3-phosphate acyltransferase
4. LysoPA(14:0/0:0) + Tetradecanoyl-CoA  => Coenzyme A + PA(14:0/14:0); catalyst: 1-Acyl-sn-glycerol-3-phosphate acyltransferase epsilon

## References
PMID 16678169, PMID 21173190, PMID 22409430, PMID 18238778, PMID 16460752, PMID 24549054, PMID 7772607, PMID 14702039, PMID 17974005